Draft network from reut st: Starch and sucrose metabolism
Organism: Ralstonia pseudosolanacearum GMI1000
12 reactions and 8 genes.
The model file names no subsystems; reactions are grouped by the subsystem or pathway that their identifiers have in BiGG, VMH, KEGG or MetaCyc, so a group may be only a fragment of its pathway.

reaction | equation | compartment | EC | gene rule | PMID
glycogen phosphorylase | Glycogen + Phosphate => D Glucose 1 phosphate | cytosol | 2.4.1.1 | no_ortholog | -
glucose-1-phosphate cytidylyltransferase | CTP + D Glucose 1 phosphate <=> Diphosphate + CDP_glucose | cytosol | 2.7.7.33 | no_ortholog | -
CDP-glucose 4,6-dehydratase | CDP_glucose => CDP 4 dehydro 6 deoxy D glucose + H2O | cytosol | 4.2.1.45 | no_ortholog | -
maltose alpha-D-glucosyltransferase | Trehalose <=> Maltose | extracellular space | 5.4.99.16 | (RSp0235) or (RSp0240) | -
alpha,alpha-trehalose-phosphate synthase (UDP-forming) | D Glucose 6 phosphate + UDP_glucose => UDP + alpha_alpha'_Trehalose 6_phosphate | cytosol | 2.4.1.15 | RSp1105 | -
trehalose-phosphatase | H2O + alpha_alpha'_Trehalose 6_phosphate => Phosphate + Trehalose | cytosol | 3.1.3.12 | RSp1104 | -
alpha,alpha-trehalase | Trehalose + H2O => 2 D_Glucose | cytosol | 3.2.1.28 | RSp0277 | -
1,4-alpha-glucan branching enzyme (glycogen -> bglycogen) | Glycogen => branching_glycogen | cytosol | 2.4.1.18 | RSp0239 | -
Amylomaltase (maltotriose) | Maltotriose + Maltose => D_Glucose + Maltotetraose | cytosol | 2.4.1.25 | RSp0236 | -
Amylomaltase (maltotetraose) | Maltotetraose + Maltose => Cellopentaose + D_Glucose | cytosol | 2.4.1.25 | RSp0236 | -
Amylomaltase (maltopentaose) | Cellopentaose + Maltose => Maltohexaose + D_Glucose | cytosol | 2.4.1.25 | RSp0236 | -
Amylomaltase (maltohexaose) | Maltose + Maltohexaose => Celloheptaose + D_Glucose | cytosol | 2.4.1.25 | RSp0236 | -